A KEGG organism pathway
Organism: Bacillus anthracis CDC 684 (Prokaryotes > Bacteria > Bacilli > Bacillus)
The steps and any description are KEGG's general ones. This genome's genes are matched to them by orthology.

Reaction sequence 1:
1) D-Fructose 6-phosphate => D-Glucosamine 6-phosphate. L-Glutamine + D-Fructose 6-phosphate <=> L-Glutamate + D-Glucosamine 6-phosphate (R00768, EC 2.6.1.16). Catalysed by glutamine---fructose-6-phosphate transaminase (isomerizing): glmS (BAMEG_0189).
2) D-Glucosamine 6-phosphate <=> alpha-D-Glucosamine 1-phosphate. alpha-D-Glucosamine 1-phosphate <=> D-Glucosamine 6-phosphate (R02060, EC 5.4.2.10). Catalysed by phosphoglucosamine mutase: glmM (BAMEG_0187).
3) alpha-D-Glucosamine 1-phosphate => N-Acetyl-alpha-D-glucosamine 1-phosphate. Acetyl-CoA + alpha-D-Glucosamine 1-phosphate <=> CoA + N-Acetyl-alpha-D-glucosamine 1-phosphate (R05332, EC 2.3.1.157). Catalysed by bifunctional UDP-N-acetylglucosamine pyrophosphorylase / glucosamine-1-phosphate N-acetyltransferase: glmU (BAMEG_0059).
4) N-Acetyl-alpha-D-glucosamine 1-phosphate => UDP-N-acetyl-alpha-D-glucosamine. UTP + N-Acetyl-alpha-D-glucosamine 1-phosphate <=> Diphosphate + UDP-N-acetyl-alpha-D-glucosamine (R00416, EC 2.7.7.23). Catalysed by bifunctional UDP-N-acetylglucosamine pyrophosphorylase / glucosamine-1-phosphate N-acetyltransferase: glmU.
5) UDP-N-acetyl-alpha-D-glucosamine => UDP-N-acetyl-3-(1-carboxyvinyl)-D-glucosamine. Phosphoenolpyruvate + UDP-N-acetyl-alpha-D-glucosamine <=> UDP-N-acetyl-3-(1-carboxyvinyl)-D-glucosamine + Orthophosphate (R00660, EC 2.5.1.7). Catalysed by UDP-N-acetylglucosamine 1-carboxyvinyltransferase: murA1 (BAMEG_5576), murA2 (BAMEG_5623).
6) UDP-N-acetyl-3-(1-carboxyvinyl)-D-glucosamine => UDP-N-acetylmuramate. UDP-N-acetylmuramate + NAD+ <=> UDP-N-acetyl-3-(1-carboxyvinyl)-D-glucosamine + NADH + H+ (R03191, EC 1.3.1.98). Catalysed by UDP-N-acetylmuramate dehydrogenase: murB2 (BAMEG_5366), murB1 (BAMEG_0579). Alternatively: UDP-N-acetylmuramate + NADP+ <=> UDP-N-acetyl-3-(1-carboxyvinyl)-D-glucosamine + NADPH + H+ (R03192, EC 1.3.1.98). Catalysed by UDP-N-acetylmuramate dehydrogenase: murB2, murB1.

Reaction sequence 2:
1) alpha-D-Glucose => alpha-D-Glucose 6-phosphate. ATP + alpha-D-Glucose <=> ADP + alpha-D-Glucose 6-phosphate (R01786, EC 2.7.1.2). Catalysed by glucokinase: glcK (BAMEG_4523).
2) alpha-D-Glucose 6-phosphate <=> D-Glucose 1-phosphate. D-Glucose 1-phosphate <=> alpha-D-Glucose 6-phosphate (R00959, EC 5.4.2.2). Catalysed by phosphoglucomutase: BAMEG_5210.
3) D-Glucose 1-phosphate <=> UDP-glucose. UTP + D-Glucose 1-phosphate <=> Diphosphate + UDP-glucose (R00289, EC 2.7.7.9). Catalysed by UTP--glucose-1-phosphate uridylyltransferase: gtaB (BAMEG_5209), BAMEG_A0122.

Reaction sequence 3 (genes listed for only part of it):
1) D-Mannose => D-Mannose 6-phosphate. Reaction R01326. No gene is listed for this step.
2) D-Mannose 6-phosphate <=> D-Mannose 1-phosphate (R01818, EC 5.4.2.8). Catalysed by mannose-1-phosphate guanylyltransferase / phosphomannomutase: BAMEG_4528.
3) D-Mannose 1-phosphate <=> GDP-mannose. GTP + D-Mannose 1-phosphate <=> Diphosphate + GDP-mannose (R00885, EC 2.7.7.13). Catalysed by mannose-1-phosphate guanylyltransferase / phosphomannomutase: BAMEG_4528.

Further reactions:
* 1,6-Anhydro-N-acetyl-beta-muramate => N-Acetylmuramic acid 6-phosphate. ATP + 1,6-Anhydro-N-acetyl-beta-muramate + H2O <=> ADP + N-Acetylmuramic acid 6-phosphate (R12755, EC 2.7.1.170). Catalysed by anhydro-N-acetylmuramic acid kinase: BAMEG_2136.
* UDP-glucose => UDP-glucuronate. UDP-glucose + H2O + 2 NAD+ <=> UDP-glucuronate + 2 NADH + 2 H+ (R00286, EC 1.1.1.22). Catalysed by UDPglucose 6-dehydrogenase: ugd (BAMEG_5484), BAMEG_A0123.
* UDP-glucose <=> UDP-alpha-D-galactose (R00291, EC 5.1.3.2). Catalysed by UDP-glucose 4-epimerase: galE1 (BAMEG_5551), galE2 (BAMEG_5748), BAMEG_4099, BAMEG_0327.
* D-Glucosamine 6-phosphate => D-Fructose 6-phosphate. D-Glucosamine 6-phosphate + H2O <=> D-Fructose 6-phosphate + Ammonia (R00765, EC 3.5.99.6). Catalysed by glucosamine-6-phosphate deaminase: nagB (BAMEG_4314).
* UDP-N-acetyl-alpha-D-glucosamine <=> UDP-N-acetyl-D-mannosamine (R00420, EC 5.1.3.14). Catalysed by UDP-N-acetylglucosamine 2-epimerase (non-hydrolysing): BAMEG_5483, BAMEG_5555.
* Chitin => N-Acetyl-D-glucosamine. Chitin + H2O <=> N-Acetyl-D-glucosamine + Chitin (R01206, EC 3.2.1.14). Catalysed by chitinase: BAMEG_0453, chi36 (BAMEG_0778).
* N-Acetyl-D-glucosamine 6-phosphate => D-Glucosamine 6-phosphate. N-Acetyl-D-glucosamine 6-phosphate + H2O <=> D-Glucosamine 6-phosphate + Acetate (R02059, EC 3.5.1.25). Catalysed by N-acetylglucosamine-6-phosphate deacetylase: nagA (BAMEG_4315).
* N-Acetyl-D-glucosamine => N-Acetyl-D-glucosamine 6-phosphate. Protein N(pi)-phospho-L-histidine + N-Acetyl-D-glucosamine <=> Protein histidine + N-Acetyl-D-glucosamine 6-phosphate (R05199, EC 2.7.1.193). Catalysed by sugar PTS system EIIA component: BAMEG_5609; N-acetylglucosamine PTS system EIICBA or EIICB component: BAMEG_4107.
* Chitin => Chitobiose. Chitin + H2O <=> Chitobiose + Chitin (R02334, EC 3.2.1.14). Catalysed by chitinase: BAMEG_0453, chi36.
* N-Acetylmuramic acid 6-phosphate <=> N-Acetyl-D-glucosamine 6-phosphate. (R)-Lactate + N-Acetyl-D-glucosamine 6-phosphate <=> N-Acetylmuramic acid 6-phosphate + H2O (R08555, EC 4.2.1.126). Catalysed by N-acetylmuramic acid 6-phosphate etherase: BAMEG_3734.
* N-Acetylmuramate => N-Acetylmuramic acid 6-phosphate. N-Acetylmuramate + Protein N(pi)-phospho-L-histidine <=> N-Acetylmuramic acid 6-phosphate + Protein histidine (R08559, EC 2.7.1.192). Catalysed by sugar PTS system EIIA component: BAMEG_5609.
* alpha-D-Glucose 6-phosphate <=> beta-D-Fructose 6-phosphate (R02740, EC 5.3.1.9). Catalysed by glucose-6-phosphate isomerase: pgi (BAMEG_5187).
* alpha-D-Glucose 6-phosphate <=> D-Fructose 6-phosphate (R13199, EC 5.3.1.9). Catalysed by glucose-6-phosphate isomerase: pgi.
* D-Glucose 1-phosphate <=> ADP-glucose. ATP + D-Glucose 1-phosphate <=> Diphosphate + ADP-glucose (R00948, EC 2.7.7.27). Catalysed by glucose-1-phosphate adenylyltransferase: glgD (BAMEG_5154), glgC (BAMEG_5155).
* D-Fructose => D-Fructose 6-phosphate. ATP + D-Fructose <=> ADP + D-Fructose 6-phosphate (R00760, EC 2.7.1.4). Catalysed by fructokinase: scrK (BAMEG_3806).
* D-Glucose => alpha-D-Glucose 6-phosphate. Protein N(pi)-phospho-L-histidine + D-Glucose <=> Protein histidine + alpha-D-Glucose 6-phosphate (R02738, EC 2.7.1.199). Catalysed by sugar PTS system EIIA component: BAMEG_5609; glucose PTS system EIICBA or EIICB component: ptsG (BAMEG_4310).

Other genes on the map:
* BAMEG_5558: UDP-glucose/GDP-mannose dehydrogenase family protein [K02472; EC 1.1.1.336]
* BAMEG_4100: putative UDP-N-acetyl-D-mannosamine 6-dehydrogenase [K13015; EC 1.1.1.136]

The pathway described above: Amino sugar and nucleotide sugar metabolism - Bacillus anthracis CDC 684
KEGG pathway bah00520
Class: Metabolism > Glycan biosynthesis and metabolism

Modules complete in this genome:
* UDP-Glc biosynthesis, Glc => UDP-Glc (M00549)
* UDP-GlcNAc biosynthesis, prokaryotes, Fru-6P => UDP-GlcNAc (M00909)
* UDP-MurNAc biosynthesis, Fru-6P => UDP-MurNAc (M00995)
